Pathway: Degradation of aromatic compounds - Spirosoma sp. SC4-14
KEGG pathway spio01220
Organism: Spirosoma sp. SC4-14 (Prokaryotes > Bacteria > Bacteroidota > Spirosoma)
Derived from the reference map by orthology, which does not show that the pathway is active here.
Only part of this genome's gene assignments is listed here.
Class: Pathway map

Microorganisms are known to be capable of degrading diverse chemical substances including man-made chemicals in the environment that are mostly aromatic compounds. This diagram illustrates combination patterns of reaction modules for biodegradation of aromatic compounds, consisting of three main types of ring dihydroxylation modules, followed by meta- or ortho-cleavage modules, together with an optional preprocessing module for converting methyl group to carboxyl group on the aromatic ring.

Reactions
- epsilon-Caprolactone => 6-Hydroxyhexanoic acid. epsilon-Caprolactone + H2O <=> 6-Hydroxyhexanoic acid (R03751, EC 3.1.1.17). Catalysed by gluconolactonase: WBJ53_00550.
